One subsystem of AGORA2 Escherichia coli O104 H4 str 11 02318, a genome-scale metabolic model of Escherichia coli O104 H4 str 11 02318, version 2.01: 14 reactions and 18 genes.

- D-ribulose 5-phosphate(2-) → 3,4-dihydroxy-2-butanone 4-phosphate + Formate + H+ in the cytosol. 3,4-Dihydroxy-2-butanone-4-phosphate synthase (EC 4.1.99.12), encoded by 1240773.3.2501_6.peg.
- 4-(1-D-Ribitylamino)-5-aminouracil + 3,4-dihydroxy-2-butanone 4-phosphate → 6,7-Dimethyl-8-(1-D-ribityl)lumazine + 2 H2O + phosphate in the cytosol. riboflavin synthase (EC 2.5.1.9), encoded by 1240773.3.4533_8.peg.
- 2 6,7-Dimethyl-8-(1-D-ribityl)lumazine → 4-(1-D-Ribitylamino)-5-aminouracil + Riboflavin in the cytosol. riboflavin synthase (EC 2.5.1.9), encoded by 1240773.3.801_10.peg.
- ATP + Riboflavin → ADP + FMN + H+ in the cytosol. Riboflavin Kinase (EC 2.7.1.26), encoded by 1240773.3.4107_19_17.peg.
- ATP + FMN + H+ → FAD + Diphosphate in the cytosol. FMN Adenylyltransferase (EC 2.7.7.2), encoded by 1240773.3.4107_19_17.peg.
- FMN + H+ + NADH → Reduced FMN + NAD+ in the cytosol. FMN reductase (EC 1.5.1.29), encoded by BAE66_RS25550 or WP_001028096.1.
- 2,5-Diamino-6-(ribosylamino)-4-(3H)-pyrimidinone 5-phosphate + H2O + H+ → 5-Amino-6-(5-phosphoribosylamino)uracil + Ammonium in the cytosol. diaminohydroxyphosphoribosylaminopryrimidine deaminase (25drapp) (EC 3.5.4.26), encoded by 1240773.3.4532_2_5.peg.
- 5-Amino-6-(5-phosphoribosylamino)uracil + H+ + NADPH → 5-Amino-6-(5-phosphoribitylamino)uracil + NADP+ in the cytosol. 5-amino-6-(5-phosphoribosylamino)uracil reductase (EC 1.1.1.193), encoded by 1240773.3.4532_2_5.peg.
- 5-Amino-6-(5-phosphoribitylamino)uracil + H2O → 4-(1-D-Ribitylamino)-5-aminouracil + phosphate in the cytosol. pyrimidine phosphatase (EC 3.1.3.-), encoded by WP_001299673.1.
- 4 Fe2+ + 4 H+ + O2 → 4 Fe3+ + 2 H2O in the cytosol. Ferroxidase (EC 1.16.3.1), encoded by BAE66_RS24900.
- GTP + 3 H2O → 2,5-Diamino-6-hydroxy-4-(5-phosphoribosylamino)-pyrimidine + Formate + 2 H+ + Diphosphate in the cytosol. GTP cyclohydrolase II (EC 3.5.4.25), encoded by 1240773.3.389.peg.
- 2,5-Diamino-6-hydroxy-4-(5-phosphoribosylamino)-pyrimidine + H2O + H+ → 5-Amino-6-(5-phosphoribosylamino)uracil + Ammonium in the cytosol. diaminohydroxyphosphoribosylaminopyrimidine deaminase (EC 3.5.4.26), encoded by (BAE66_RS22600 and BAE66_RS22600) or (BAE66_RS11120 or WP_001295158.1).
- ATP + GTP → AMP + Guanosine 3-diphosphate 5-triphosphate + H+ in the cytosol. GTP diphosphokinase (EC 2.7.6.5), encoded by BAE66_RS10555 or BAE66_RS15710 or WP_000226815.1.
- H2O + NMN → phosphate + N-Ribosylnicotinamide in the cytosol. 5-Nucleotidase (dTMP) (EC 3.1.3.35, 3.1.3.5, 3.1.3.89), encoded by BAE66_RS22955 or BAE66_RS18255.

Genes: 1240773.3.4532_2_5.peg, 1240773.3.2501_6.peg, BAE66_RS22600, BAE66_RS11120, WP_001295158.1, BAE66_RS24900, 1240773.3.4107_19_17.peg, BAE66_RS25550, WP_001028096.1, 1240773.3.389.peg, BAE66_RS10555, BAE66_RS15710, WP_000226815.1, BAE66_RS22955, BAE66_RS18255, WP_001299673.1, 1240773.3.4533_8.peg, 1240773.3.801_10.peg

Subsystem: Vitamin B2 metabolism